One subsystem of enterocyte_VMH_v3 (Anna-cell/mimeco), a genome-scale metabolic model of Homo sapiens: 6 reactions.
The model file names no subsystems; reactions are grouped by the subsystem or pathway that their identifiers have in BiGG, VMH, KEGG or MetaCyc, so a group may be only a fragment of its pathway.

reaction | equation | compartment | EC | gene rule | PMID
tanslocation of 1-alpha,25-Dihydroxyvitamin D3 to nucleus | calcitriol [cytosol] => calcitriol [nucleus] | several | - | - | -
transport of GABA | 4-Aminobutanoate [cytosol] => 4-Aminobutanoate [nucleus] | several | - | - | -
dATP diffusion in nucleus | dATP [cytosol] <=> dATP [nucleus] | several | - | - | -
dCTP diffusion in nucleus | dCTP [cytosol] <=> dCTP [nucleus] | several | - | - | -
dGTP diffusion in nucleus | dGTP [cytosol] <=> dGTP [nucleus] | several | - | - | -
dTTP diffusion in nucleus | dTTP [cytosol] <=> dTTP [nucleus] | several | - | - | -

Subsystem: Transport, Nuclear